One subsystem of new_reduced.xml (JoPkb/RBA_cutsets), a genome-scale metabolic model of an organism or community that the file does not name: 84 reactions.
The model file names no subsystems; reactions are grouped by the subsystem or pathway that their identifiers have in BiGG, VMH, KEGG or MetaCyc, so a group may be only a fragment of its pathway.

reaction | equation | compartment | EC | gene rule | PMID
rsub_1 | m836 [int] => ext_1 [ext] | several | - | - | -
rsub_10 | m2065 [int] => ext_5 [ext] | several | - | - | -
rsub_100 | ext_70 [ext] => m3539 [int] | several | - | - | -
rsub_101 | ext_71 [ext] => m3560 [int] | several | - | - | -
rsub_103 | m3579 [int] => ext_72 [ext] | several | - | - | -
rsub_104 | ext_73 [ext] <=> m3615 [int] | several | - | - | -
rsub_106 | m3730 [int] => ext_74 [ext] | several | - | - | -
rsub_107 | m3852 [int] <=> ext_75 [ext] | several | - | - | -
rsub_108 | m3853 [int] => ext_76 [ext] | several | - | - | -
rsub_110 | ext_77 [ext] => m3980 [int] | several | - | - | -
rsub_111 | ext_78 [ext] => m3986 [int] | several | - | - | -
rsub_112 | m3995 [int] => ext_79 [ext] | several | - | - | -
rsub_113 | m4019 [int] => ext_80 [ext] | several | - | - | -
rsub_114 | m4025 [int] => ext_81 [ext] | several | - | - | -
rsub_115 | m4029 [int] => ext_82 [ext] | several | - | - | -
rsub_117 | m4037 [int] => ext_83 [ext] | several | - | - | -
rsub_118 | m1841 [int] => ext_84 [ext] | several | - | - | -
rsub_13 | m2404 [int] => ext_6 [ext] | several | - | - | -
rsub_14 | m2644 [int] => ext_7 [ext] | several | - | - | -
rsub_16 | m2665 [int] => ext_8 [ext] | several | - | - | -
rsub_17 | m2681 [int] <=> ext_9 [ext] | several | - | - | -
rsub_19 | m2877 [int] => ext_10 [ext] | several | - | - | -
rsub_21 | ext_11 [ext] => m3152 [int] | several | - | - | -
rsub_22 | m3172 [int] => ext_12 [ext] | several | - | - | -
rsub_23 | m3196 [int] => ext_13 [ext] | several | - | - | -
rsub_24 | m3351 [int] <=> ext_14 [ext] | several | - | - | -
rsub_25 | m3352 [int] => ext_15 [ext] | several | - | - | -
rsub_26 | m3405 [int] => ext_16 [ext] | several | - | - | -
rsub_27 | m3581 [int] => ext_17 [ext] | several | - | - | -
rsub_28 | m3689 [int] <=> ext_18 [ext] | several | - | - | -
rsub_30 | m3766 [int] => ext_19 [ext] | several | - | - | -
rsub_33 | m4046 [int] => ext_20 [ext] | several | - | - | -
rsub_34 | ext_21 [ext] => m4053 [int] | several | - | - | -
rsub_37 | m172 [int] => ext_22 [ext] | several | - | - | -
rsub_4 | m1573 [int] => ext_2 [ext] | several | - | - | -
rsub_41 | m1560 [int] => ext_23 [ext] | several | - | - | -
rsub_43 | m1594 [int] => ext_24 [ext] | several | - | - | -
rsub_44 | m1599 [int] => ext_25 [ext] | several | - | - | -
rsub_46 | m1636 [int] => ext_26 [ext] | several | - | - | -
rsub_47 | ext_27 [ext] => m1641 [int] | several | - | - | -
rsub_48 | m1675 [int] => ext_28 [ext] | several | - | - | -
rsub_49 | ext_29 [ext] => m1711 [int] | several | - | - | -
rsub_50 | m1736 [int] => ext_30 [ext] | several | - | - | -
rsub_54 | m1838 [int] => ext_31 [ext] | several | - | - | -
rsub_55 | m1968 [int] <=> ext_32 [ext] | several | - | - | -
rsub_56 | m2075 [int] => ext_33 [ext] | several | - | - | -
rsub_57 | m2081 [int] <=> ext_34 [ext] | several | - | - | -
rsub_58 | m2121 [int] => ext_35 [ext] | several | - | - | -
rsub_59 | m2124 [int] <=> ext_36 [ext] | several | - | - | -
rsub_60 | m2128 [int] => ext_37 [ext] | several | - | - | -
rsub_62 | m2185 [int] => ext_38 [ext] | several | - | - | -
rsub_64 | m2193 [int] => ext_39 [ext] | several | - | - | -
rsub_65 | m2196 [int] => ext_40 [ext] | several | - | - | -
rsub_66 | m2199 [int] => ext_41 [ext] | several | - | - | -
rsub_68 | m2407 [int] => ext_42 [ext] | several | - | - | -
rsub_69 | m2456 [int] => ext_43 [ext] | several | - | - | -
rsub_70 | m2461 [int] => ext_44 [ext] | several | - | - | -
rsub_71 | m2487 [int] => ext_45 [ext] | several | - | - | -
rsub_72 | m2529 [int] => ext_46 [ext] | several | - | - | -
rsub_73 | m2552 [int] <=> ext_47 [ext] | several | - | - | -
rsub_74 | m2569 [int] <=> ext_48 [ext] | several | - | - | -
rsub_75 | m2573 [int] <=> ext_49 [ext] | several | - | - | -
rsub_76 | m2589 [int] <=> ext_50 [ext] | several | - | - | -
rsub_77 | m2635 [int] => ext_51 [ext] | several | - | - | -
rsub_79 | m2661 [int] => ext_52 [ext] | several | - | - | -
rsub_8 | ext_3 [ext] => m1706 [int] | several | - | - | -
rsub_80 | m2673 [int] <=> ext_53 [ext] | several | - | - | -
rsub_81 | m2688 [int] => ext_54 [ext] | several | - | - | -
rsub_82 | m2693 [int] <=> ext_55 [ext] | several | - | - | -
rsub_83 | ext_56 [ext] => m2805 [int] | several | - | - | -
rsub_85 | m2838 [int] => ext_57 [ext] | several | - | - | -
rsub_86 | m2843 [int] => ext_58 [ext] | several | - | - | -
rsub_88 | m2855 [int] => ext_59 [ext] | several | - | - | -
rsub_89 | ext_60 [ext] <=> m2857 [int] | several | - | - | -
rsub_9 | m1715 [int] <=> ext_4 [ext] | several | - | - | -
rsub_90 | ext_61 [ext] => m2870 [int] | several | - | - | -
rsub_91 | ext_62 [ext] => m3053 [int] | several | - | - | -
rsub_92 | m3086 [int] => ext_63 [ext] | several | - | - | -
rsub_93 | m3093 [int] => ext_64 [ext] | several | - | - | -
rsub_94 | m3122 [int] => ext_65 [ext] | several | - | - | -
rsub_95 | m3171 [int] => ext_66 [ext] | several | - | - | -
rsub_96 | m3201 [int] <=> ext_67 [ext] | several | - | - | -
rsub_97 | m3299 [int] => ext_68 [ext] | several | - | - | -
rsub_99 | ext_69 [ext] => m3498 [int] | several | - | - | -

Subsystem: Transport